Nucleotide metabolism - Pseudoalteromonas shioyasakiensis
KEGG pathway psho01232
Organism: Pseudoalteromonas shioyasakiensis (Prokaryotes > Bacteria > other Gammaproteobacteria > Pseudoalteromonas)
Genes are placed on KEGG's reference pathway by orthology. The organism may not use every step.
Class: Pathway map

Guanine ribonucleotide biosynthesis, IMP => GDP,GTP (module M00050, partly present):
1) IMP => Xanthosine 5'-phosphate. IMP + NAD+ + H2O <=> Xanthosine 5'-phosphate + NADH + H+ (R01130, EC 1.1.1.205). Catalysed by IMP dehydrogenase: guaB (KQ246_10495).
2) Xanthosine 5'-phosphate => GMP. ATP + Xanthosine 5'-phosphate + Ammonia <=> AMP + Diphosphate + GMP (R01230, EC 6.3.5.2). Catalysed by GMP synthase (glutamine-hydrolysing): guaA (KQ246_10490). Alternatively: ATP + Xanthosine 5'-phosphate + L-Glutamine + H2O <=> AMP + Diphosphate + GMP + L-Glutamate (R01231, EC 6.3.5.2). Catalysed by GMP synthase (glutamine-hydrolysing): guaA.
3) GMP <=> GDP. ATP + GMP <=> ADP + GDP (R00332, EC 2.7.4.8). Catalysed by guanylate kinase: gmk (KQ246_17220).
4) GDP <=> GTP. Reaction R00330. No gene is listed for this step.

Deoxyribonucleotide biosynthesis, ADP/GDP/CDP/UDP => dATP/dGTP/dCTP/dUTP (module M00053, partly present):
1) ADP => dADP. dADP + Thioredoxin disulfide + H2O <=> Thioredoxin + ADP (R02017, EC 1.17.4.1). Catalysed by ribonucleoside-diphosphate reductase alpha chain: nrdA (KQ246_05950); ribonucleoside-diphosphate reductase beta chain: nrdB (KQ246_05955).
2) dADP <=> dATP. Reaction R01137. No gene is listed for this step.
3) New starting compound: GDP => dGDP. dGDP + Thioredoxin disulfide + H2O <=> GDP + Thioredoxin (R02019, EC 1.17.4.1). Catalysed by ribonucleoside-diphosphate reductase alpha chain: nrdA; ribonucleoside-diphosphate reductase beta chain: nrdB.
4) dGDP <=> dGTP. Reaction R01857. No gene is listed for this step.
5) New starting compound: CDP => dCDP. dCDP + Thioredoxin disulfide + H2O <=> Thioredoxin + CDP (R02024, EC 1.17.4.1). Catalysed by ribonucleoside-diphosphate reductase alpha chain: nrdA; ribonucleoside-diphosphate reductase beta chain: nrdB.
6) dCDP <=> dCTP. Reaction R02326. No gene is listed for this step.
7) New starting compound: UDP <=> dUDP. dUDP + Thioredoxin disulfide + H2O <=> Thioredoxin + UDP (R02018, EC 1.17.4.1). Catalysed by ribonucleoside-diphosphate reductase alpha chain: nrdA; ribonucleoside-diphosphate reductase beta chain: nrdB.
8) dUDP <=> dUTP. Reaction R02331. No gene is listed for this step.

Adenine ribonucleotide degradation, AMP => Urate (module M00958, partly present):
1) AMP => IMP. Reaction R00181. No gene is listed for this step.
2) IMP => Inosine. IMP + H2O <=> Inosine + Orthophosphate (R01126, EC 3.1.3.5, 3.1.3.-). Catalysed by 5'/3'-nucleotidase: surE (KQ246_10895); 5'-nucleotidase / UDP-sugar diphosphatase: KQ246_02740, ushA (KQ246_18750); GMP/IMP 5'-nucleotidase: yrfG (KQ246_15075).
3) From the substrate of step 1: AMP => Adenosine. AMP + H2O <=> Adenosine + Orthophosphate (R00183, EC 3.1.3.5). Catalysed by 5'/3'-nucleotidase: surE; 5'-nucleotidase / UDP-sugar diphosphatase: KQ246_02740, ushA.
4) Adenosine => Inosine. Adenosine + H2O <=> Inosine + Ammonia (R01560, EC 3.5.4.4). Catalysed by adenosine deaminase: add (KQ246_14940); purine-nucleoside/S-methyl-5'-thioadenosine phosphorylase / adenosine deaminase: pgeF (KQ246_03000).
5) Inosine <=> Hypoxanthine. Inosine + Orthophosphate <=> Hypoxanthine + alpha-D-Ribose 1-phosphate (R01863, EC 2.4.2.1). Catalysed by purine-nucleoside phosphorylase: deoD (KQ246_19360); purine-nucleoside/S-methyl-5'-thioadenosine phosphorylase / adenosine deaminase: pgeF; purine/pyrimidine-nucleoside phosphorylase: KQ246_10955.
6) Hypoxanthine => Xanthine. Reaction R01768 or R01769. No gene is listed for this step.
7) Xanthine => Urate. Reaction R02103 or R02107. No gene is listed for this step.

Adenine ribonucleotide biosynthesis, IMP => ADP,ATP (module M00049, partly present):
1) IMP => N6-(1,2-Dicarboxyethyl)-AMP. Reaction R01135. No gene is listed for this step.
2) N6-(1,2-Dicarboxyethyl)-AMP => AMP. N6-(1,2-Dicarboxyethyl)-AMP <=> Fumarate + AMP (R01083, EC 4.3.2.2). Catalysed by adenylosuccinate lyase: purB (KQ246_06235).
3) AMP <=> ADP. ATP + AMP <=> 2 ADP (R00127, EC 2.7.4.3). Catalysed by adenylate kinase: adk (KQ246_06975).
4) ADP <=> ATP. Reaction R00331. No gene is listed for this step.

Guanine ribonucleotide degradation, GMP => Urate (module M00959, partly present):
1) GMP => Guanosine. GMP + H2O <=> Guanosine + Orthophosphate (R01227, EC 3.1.3.5, 3.1.3.-). Catalysed by 5'/3'-nucleotidase: surE; 5'-nucleotidase / UDP-sugar diphosphatase: KQ246_02740, ushA; GMP/IMP 5'-nucleotidase: yrfG.
2) Guanosine <=> Guanine. Guanosine + Orthophosphate <=> Guanine + alpha-D-Ribose 1-phosphate (R02147, EC 2.4.2.1). Catalysed by purine-nucleoside phosphorylase: deoD; purine-nucleoside/S-methyl-5'-thioadenosine phosphorylase / adenosine deaminase: pgeF; purine/pyrimidine-nucleoside phosphorylase: KQ246_10955.
3) Guanine => Xanthine. Reaction R01676. No gene is listed for this step.
4) Xanthine => Urate. Reaction R02103 or R02107. No gene is listed for this step.

Further reactions:
  dUMP => dTMP. dUMP + 5,10-Methylenetetrahydrofolate <=> Dihydrofolate + dTMP (R02101, EC 2.1.1.45). Catalysed by thymidylate synthase: KQ246_01660.
  UMP <=> UDP. ATP + UMP <=> ADP + UDP (R00158, EC 2.7.4.22). Catalysed by uridylate kinase: pyrH (KQ246_08775).
  AMP => Adenine. AMP + H2O <=> Adenine + D-Ribose 5-phosphate (R00182, EC 3.2.2.4). Catalysed by pyrimidine/purine-5'-nucleotide nucleosidase: ppnN (KQ246_17660).
  Adenine <=> AMP. AMP + Diphosphate <=> Adenine + 5-Phospho-alpha-D-ribose 1-diphosphate (R00190, EC 2.4.2.7). Catalysed by adenine phosphoribosyltransferase: apt (KQ246_07335).
  dGTP => Deoxyguanosine. dGTP + H2O <=> Deoxyguanosine + Triphosphate (R01856, EC 3.1.5.1). Catalysed by dGTPase: KQ246_04530, dgt (KQ246_19525).
  dGMP => Deoxyguanosine. dGMP + H2O <=> Deoxyguanosine + Orthophosphate (R01968, EC 3.1.3.5). Catalysed by 5'/3'-nucleotidase: surE; 5'-nucleotidase / UDP-sugar diphosphatase: KQ246_02740, ushA.
  Deoxyguanosine <=> Guanine. Deoxyguanosine + Orthophosphate <=> Guanine + 2-Deoxy-D-ribose 1-phosphate (R01969, EC 2.4.2.1). Catalysed by purine-nucleoside phosphorylase: deoD.
  dGMP <=> dGDP. ATP + dGMP <=> ADP + dGDP (R02090, EC 2.7.4.8). Catalysed by guanylate kinase: gmk.
  CMP => Cytosine. CMP + H2O <=> Cytosine + D-Ribose 5-phosphate (R00510, EC 3.2.2.10). Catalysed by pyrimidine/purine-5'-nucleotide nucleosidase: ppnN.
  Uracil => UMP. UMP + Diphosphate <=> Uracil + 5-Phospho-alpha-D-ribose 1-diphosphate (R00966, EC 2.4.2.9). Catalysed by uracil phosphoribosyltransferase: upp (KQ246_20835).
  UMP => Uridine. UMP + H2O <=> Uridine + Orthophosphate (R00963, EC 3.1.3.5, 3.1.3.-). Catalysed by 5'/3'-nucleotidase: surE; pyrimidine 5'-nucleotidase: yjjG (KQ246_11845); 5'-nucleotidase / UDP-sugar diphosphatase: KQ246_02740, ushA.
  Uridine => UMP. ATP + Uridine <=> ADP + UMP (R00964, EC 2.7.1.48). Catalysed by uridine kinase: udk (KQ246_19350).
  UMP => Uracil. UMP + H2O <=> Uracil + D-Ribose 5-phosphate (R12955, EC 3.2.2.10). Catalysed by pyrimidine/purine-5'-nucleotide nucleosidase: ppnN.
  Uridine => UMP. GTP + Uridine <=> GDP + UMP (R00968, EC 2.7.1.48). Catalysed by uridine kinase: udk.
  Uridine <=> Uracil. Uridine + Orthophosphate <=> Uracil + alpha-D-Ribose 1-phosphate (R01876, EC 2.4.2.2, 2.4.2.3). Catalysed by uridine phosphorylase: udp (KQ246_18605); purine/pyrimidine-nucleoside phosphorylase: KQ246_10955.
  CMP => Cytidine. CMP + H2O <=> Cytidine + Orthophosphate (R00511, EC 3.1.3.5, 3.1.3.-). Catalysed by 5'/3'-nucleotidase: surE; pyrimidine 5'-nucleotidase: yjjG; 5'-nucleotidase / UDP-sugar diphosphatase: KQ246_02740, ushA.
  Cytidine => CMP. ATP + Cytidine <=> ADP + CMP (R00513, EC 2.7.1.48). Catalysed by uridine kinase: udk.
  CMP <=> CDP. ATP + CMP <=> ADP + CDP (R00512, EC 2.7.4.25). Catalysed by CMP/dCMP kinase: cmk (KQ246_05920).
  Cytidine => CMP. GTP + Cytidine <=> GDP + CMP (R00517, EC 2.7.1.48). Catalysed by uridine kinase: udk.
  Cytidine => Uridine. Cytidine + H2O <=> Uridine + Ammonia (R01878, EC 3.5.4.5). Catalysed by cytidine deaminase: cdd (KQ246_18600).
  Cytidine <=> Cytosine. Cytidine + Orthophosphate <=> Cytosine + alpha-D-Ribose 1-phosphate (R02296, EC 2.4.2.2). Catalysed by purine/pyrimidine-nucleoside phosphorylase: KQ246_10955.
  dUMP => Deoxyuridine. dUMP + H2O <=> Deoxyuridine + Orthophosphate (R02102, EC 3.1.3.5, 3.1.3.-). Catalysed by 5'/3'-nucleotidase: surE; pyrimidine 5'-nucleotidase: yjjG; 5'-nucleotidase / UDP-sugar diphosphatase: KQ246_02740, ushA.
  Deoxyuridine => dUMP. ATP + Deoxyuridine <=> ADP + dUMP (R02099, EC 2.7.1.21). Catalysed by thymidine kinase: KQ246_18270.
  dCMP => Deoxycytidine. dCMP + H2O <=> Deoxycytidine + Orthophosphate (R01664, EC 3.1.3.5, 3.1.3.-). Catalysed by 5'/3'-nucleotidase: surE; pyrimidine 5'-nucleotidase: yjjG; 5'-nucleotidase / UDP-sugar diphosphatase: KQ246_02740, ushA.
  dCMP <=> dCDP. ATP + dCMP <=> ADP + dCDP (R01665, EC 2.7.4.25). Catalysed by CMP/dCMP kinase: cmk.
  Deoxycytidine => Deoxyuridine. Deoxycytidine + H2O <=> Deoxyuridine + Ammonia (R02485, EC 3.5.4.5). Catalysed by cytidine deaminase: cdd.
  dCTP => dUTP. dCTP + H2O <=> dUTP + Ammonia (R02325, EC 3.5.4.13). Catalysed by dCTP deaminase: dcd (KQ246_04115).
  dTMP => Thymidine. dTMP + H2O <=> Thymidine + Orthophosphate (R01569, EC 3.1.3.5, 3.1.3.-). Catalysed by 5'/3'-nucleotidase: surE; pyrimidine 5'-nucleotidase: yjjG; 5'-nucleotidase / UDP-sugar diphosphatase: KQ246_02740, ushA.
  Thymidine => dTMP. ATP + Thymidine <=> ADP + dTMP (R01567, EC 2.7.1.21). Catalysed by thymidine kinase: KQ246_18270.
  dTMP => Thymine. dTMP + H2O <=> Thymine + 2-Deoxy-D-ribose 1-phosphate (R12956, EC 3.2.2.10). Catalysed by pyrimidine/purine-5'-nucleotide nucleosidase: ppnN.
  Thymidine <=> Thymine. Thymidine + Orthophosphate <=> Thymine + 2-Deoxy-D-ribose 1-phosphate (R01570, EC 2.4.2.2). Catalysed by purine/pyrimidine-nucleoside phosphorylase: KQ246_10955.
  dTTP => dTMP. dTTP + H2O <=> dTMP + Diphosphate (R11323, EC 3.6.1.9, 3.6.1.-). Catalysed by nucleoside triphosphate diphosphatase: mazG (KQ246_01620); nucleoside triphosphate pyrophosphatase: KQ246_16870.
  Inosine <=> IMP. ATP + Inosine <=> ADP + IMP (R01131, EC 2.7.1.73). Catalysed by inosine kinase: KQ246_11370.
  Adenosine <=> Adenine. Adenosine + Orthophosphate <=> Adenine + alpha-D-Ribose 1-phosphate (R01561, EC 2.4.2.1). Catalysed by purine-nucleoside phosphorylase: deoD; purine-nucleoside/S-methyl-5'-thioadenosine phosphorylase / adenosine deaminase: pgeF; purine/pyrimidine-nucleoside phosphorylase: KQ246_10955.
  Xanthosine 5'-phosphate => Xanthosine. Xanthosine 5'-phosphate + H2O <=> Xanthosine + Orthophosphate (R02719, EC 3.1.3.5). Catalysed by 5'/3'-nucleotidase: surE; 5'-nucleotidase / UDP-sugar diphosphatase: KQ246_02740, ushA.
  Xanthosine <=> Xanthine. Xanthosine + Orthophosphate <=> Xanthine + alpha-D-Ribose 1-phosphate (R02297, EC 2.4.2.1). Catalysed by purine-nucleoside phosphorylase: deoD; purine/pyrimidine-nucleoside phosphorylase: KQ246_10955.
  ATP => AMP. ATP + H2O <=> AMP + Diphosphate (R00087, EC 3.6.1.9). Catalysed by nucleoside triphosphate diphosphatase: mazG.
  GTP => GMP. GTP + H2O <=> GMP + Diphosphate (R00426, EC 3.6.1.9). Catalysed by nucleoside triphosphate diphosphatase: mazG.
  UTP => UMP. UTP + H2O <=> UMP + Diphosphate (R00662, EC 3.6.1.9, 3.6.1.-). Catalysed by nucleoside triphosphate diphosphatase: mazG; nucleoside triphosphate pyrophosphatase: KQ246_16870; UTP pyrophosphatase: KQ246_07540.
  CTP => CMP. CTP + H2O <=> CMP + Diphosphate (R00515, EC 3.6.1.9, 3.6.1.-). Catalysed by nucleoside triphosphate diphosphatase: mazG; nucleoside triphosphate pyrophosphatase: KQ246_16870.
  Guanosine <=> GMP. ATP + Guanosine <=> ADP + GMP (R01228, EC 2.7.1.73). Catalysed by inosine kinase: KQ246_11370.
  2'-Deoxyinosine 5'-phosphate => Deoxyinosine. 2'-Deoxyinosine 5'-phosphate + H2O <=> Deoxyinosine + Orthophosphate (R12958, EC 3.1.3.5). Catalysed by 5'/3'-nucleotidase: surE; 5'-nucleotidase / UDP-sugar diphosphatase: KQ246_02740, ushA.
  Deoxyinosine <=> Hypoxanthine. Deoxyinosine + Orthophosphate <=> Hypoxanthine + 2-Deoxy-D-ribose 1-phosphate (R02748, EC 2.4.2.1). Catalysed by purine-nucleoside phosphorylase: deoD.
  XTP => XDP. XTP + H2O <=> XDP + Orthophosphate (R12589, EC 3.6.1.73). Catalysed by inosine/xanthosine triphosphatase: yjjX (KQ246_11840).
  ITP => IDP. ITP + H2O <=> IDP + Orthophosphate (R00719, EC 3.6.1.73). Catalysed by inosine/xanthosine triphosphatase: yjjX.
  dAMP <=> dADP. ATP + dAMP <=> ADP + dADP (R01547, EC 2.7.4.3). Catalysed by adenylate kinase: adk.
  dAMP => Deoxyadenosine. dAMP + H2O <=> Deoxyadenosine + Orthophosphate (R02088, EC 3.1.3.5). Catalysed by 5'/3'-nucleotidase: surE; 5'-nucleotidase / UDP-sugar diphosphatase: KQ246_02740, ushA.
  Deoxyadenosine => Deoxyinosine. Deoxyadenosine + H2O <=> Deoxyinosine + Ammonia (R02556, EC 3.5.4.4). Catalysed by adenosine deaminase: add.
  Deoxyadenosine <=> Adenine. Deoxyadenosine + Orthophosphate <=> Adenine + 2-Deoxy-D-ribose 1-phosphate (R02557, EC 2.4.2.1). Catalysed by purine-nucleoside phosphorylase: deoD.
